One subsystem of Generated by homology with MetaCyc database (JunGeng/Microbiota-D3), a genome-scale metabolic model of an organism or community that the file does not name: 3 reactions and 2 genes.

1. 2'-deoxycytidine deaminase, EC 3.5.4.5
   2'-deoxycytidine + H+ + H2O → ammonium + 2'-deoxyuridine  (system)
   Genes: WP_008120611.1

2. uracil phosphorylase;2'-deoxyuridine phosphorylase, EC 2.4.2.3, 2.4.2.2
   2'-deoxyuridine + phosphate ⇌ 2-deoxy-alpha-D-ribose 1-phosphate + uracil  (system)
   Genes: WP_008119824.1

3. thymidine phosphorylase, EC 2.4.2.2, 2.4.2.4
   phosphate + thymidine ⇌ 2-deoxy-alpha-D-ribose 1-phosphate + thymine  (system)
   Genes: WP_008119824.1

Genes: WP_008120611.1, WP_008119824.1

Subsystem: pyrimidine deoxyribonucleosides degradation